Pathway: Biotin metabolism - Rhodococcus sp. JS3073
KEGG pathway rhjs00780
Organism: Rhodococcus sp. JS3073 (Prokaryotes > Bacteria > Actinomycetota > Rhodococcus)
Derived from the reference map by orthology, which does not show that the pathway is active here.
Only part of this genome's gene assignments is listed here.
Class: Metabolism > Metabolism of cofactors and vitamins

Biotin biosynthesis, pimeloyl-ACP/CoA => biotin (module M00123, complete in this genome)
1. Pimeloyl-[acyl-carrier protein] => 8-Amino-7-oxononanoate. Pimeloyl-[acyl-carrier protein] + L-Alanine <=> 8-Amino-7-oxononanoate + Acyl-carrier protein + CO2 (R10124, EC 2.3.1.47). Catalysed by 8-amino-7-oxononanoate synthase: OYT95_33570.
2. New starting compound: Pimeloyl-CoA => 8-Amino-7-oxononanoate. Pimeloyl-CoA + L-Alanine <=> 8-Amino-7-oxononanoate + CoA + CO2 (R03210, EC 2.3.1.47). Catalysed by 8-amino-7-oxononanoate synthase: OYT95_33570.
3. 8-Amino-7-oxononanoate => 7,8-Diaminononanoate. S-Adenosyl-L-methionine + 8-Amino-7-oxononanoate <=> S-Adenosyl-4-methylthio-2-oxobutanoate + 7,8-Diaminononanoate (R03231, EC 2.6.1.62). Catalysed by adenosylmethionine---8-amino-7-oxononanoate aminotransferase: OYT95_33565.
4. 7,8-Diaminononanoate => Dethiobiotin. ATP + 7,8-Diaminononanoate + CO2 <=> ADP + Orthophosphate + Dethiobiotin (R03182, EC 6.3.3.3). Catalysed by dethiobiotin synthetase: bioD (OYT95_33575).
5. Dethiobiotin => Biotin. Dethiobiotin + Sulfur donor + 2 S-Adenosyl-L-methionine + 2 e- + 2 H+ <=> Biotin + 2 L-Methionine + 2 5'-Deoxyadenosine (R01078, EC 2.8.1.6). Catalysed by biotin synthase: bioB (OYT95_33630).

Further reactions
- 3-Ketoglutaryl-[acp] methyl ester => 3-Hydroxyglutaryl-[acp] methyl ester. 3-Ketoglutaryl-[acp] methyl ester + NADPH + H+ <=> 3-Hydroxyglutaryl-[acp] methyl ester + NADP+ (R10116, EC 1.1.1.100). Catalysed by 3-oxoacyl-[acyl-carrier protein] reductase: OYT95_01395, OYT95_14555, OYT95_24420, OYT95_38495.
- 3-Ketopimeloyl-[acp] methyl ester => 3-Hydroxypimeloyl-[acp] methyl ester. 3-Ketopimeloyl-[acp] methyl ester + NADPH + H+ <=> 3-Hydroxypimeloyl-[acp] methyl ester + NADP+ (R10120, EC 1.1.1.100). Catalysed by 3-oxoacyl-[acyl-carrier protein] reductase: OYT95_01395, OYT95_14555, OYT95_24420, OYT95_38495.
- 8-Amino-7-(carboxyamino)nonanoate => Dethiobiotin. 8-Amino-7-(carboxyamino)nonanoate + ATP <=> Dethiobiotin + ADP + Orthophosphate (R12934, EC 6.3.3.3). Catalysed by dethiobiotin synthetase: bioD.
- Biotin sulfoxide => Biotin. Biotin sulfoxide + NADPH + H+ <=> Biotin + NADP+ + H2O (R10127, EC 1.-.-.-). Catalysed by biotin/methionine sulfoxide reductase: OYT95_02505.

Modules complete in this genome
- Biotin biosynthesis, pimeloyl-ACP/CoA => biotin (M00123)
